Pseudomonas_SEED_model (Devlin-Moyer/macaw): Phenylpropanoid biosynthesis
Organism: Pseudomonas putida KT2440
5 reactions and 2 genes.
The model file names no subsystems; reactions are grouped by the subsystem or pathway that their identifiers have in BiGG, VMH, KEGG or MetaCyc, so a group may be only a fragment of its pathway.

1. sinapoyl aldehyde:NAD oxidoreductase (rxn05142_c0), EC 1.2.1.68
   H2O + NAD + Sinapaldehyde <=> NADH + 2 H+ + Sinapate  (cytosol_0)
   Genes: PP_0732

2. sinapoyl aldehyde:NADP oxidoreductase (rxn05143_c0), EC 1.2.1.68
   H2O + NADP + Sinapaldehyde <=> NADPH + 2 H+ + Sinapate  (cytosol_0)
   Genes: PP_0732

3. Coniferyl aldehyde:NAD oxidoreductase (rxn03970_c0), EC 1.2.1.68
   H2O + NAD + Ferulaldehyde <=> NADH + 2 H+ + Ferulate  (cytosol_0)
   Genes: PP_0732

4. Coniferyl aldehyde:NADP oxidoreductase (rxn03971_c0), EC 1.2.1.68
   H2O + NADP + Ferulaldehyde <=> NADPH + 2 H+ + Ferulate  (cytosol_0)
   Genes: PP_0732

5. Caffeoyl CoA quinate O 3 4 dihydroxycinnamoyltransferase (rxn01429_c0), EC 2.3.1.133, 2.3.1.99, 3.1.2.-
   Quinate + Caffeoyl-CoA <=> CoA + Chlorogenate  (cytosol_0)
   Genes: PP_1202